One subsystem of S64_minglc_871_04-11-2021 (andreas-wagner-uzh/community-assembly-2022), a genome-scale metabolic model of an organism or community that the file does not name: 3 reactions.
The model file names no subsystems; reactions are grouped by the subsystem or pathway that their identifiers have in BiGG, VMH, KEGG or MetaCyc, so a group may be only a fragment of its pathway.

- ATP + NH3 + dnad -> NAD + PPi + AMP in the cytosol. Deamino-NAD+:ammonia ligase (AMP-forming), no gene assigned.
- H2O + H+ + Nicotinamide ribonucleotide -> Phosphate + N-Ribosylnicotinamide in the cytosol. Nicotinamide ribonucleotide phosphohydrolase, no gene assigned.
- PPi + Nicotinate ribonucleotide <-> H+ + PRPP + Niacin in the cytosol. Nicotinate D-ribonucleotide:pyrophosphate phosphoribosyltransferase, no gene assigned.

Subsystem: Nicotinate and nicotinamide metabolism